One subsystem of 585530.3 (emmamglass/ProbioticsAndWomensHealth), a genome-scale metabolic model of Brevibacterium mcbrellneri ATCC 49030: 21 reactions and 29 genes.
The model file names no subsystems; reactions are grouped by the subsystem or pathway that their identifiers have in BiGG, VMH, KEGG or MetaCyc, so a group may be only a fragment of its pathway.
Identifiers like bly:A2T55_06160 are KEGG genes, often of other species, which seem to stand in for this genome's matching genes.

- Methacrylyl-CoA + H2O <=> (S)-3-Hydroxyisobutyryl-CoA in the cytosol. (S)-3-Hydroxyisobutyryl-CoA hydro-lyase (EC 4.2.1.17), encoded by bly:A2T55_06160 or blut:EW640_07465 or cai:Caci_4435 or blut:EW640_06515 or bri:FDF13_02495 or bly:A2T55_03300.
- 2-methyl-3-hydroxy-butyryl-CoA <=> Tiglyl-CoA + H2O in the cytosol. Unsaturated Acyl-Coa Hydratase (EC 4.2.1.17), encoded by bly:A2T55_06160 or blut:EW640_07465 or cai:Caci_4435 or blut:EW640_06515 or bri:FDF13_02495 or bly:A2T55_03300.
- Isovaleryl-CoA + FAD <=> FADH2 + Dimethylacryloyl-CoA in the cytosol. Isovaleryl-Coa Dehydrogenase (EC 1.3.8.4, 1.3.99.10, 1.3.99.3), encoded by nfr:ERS450000_04541 or blin:BLSMQ_1364 or bly:A2T55_03305 or fre:Franean1_4497 or asg:FB03_05025.
- Dimethylacryloyl-CoA + H2O <=> 3-Hydroxyisovaleryl-CoA in the cytosol. Enoyl-Coa Hydratase, 3-Hydroxyisovaleryl-Coa Forming (EC 4.2.1.17), encoded by bly:A2T55_06160 or blut:EW640_07465 or cai:Caci_4435 or blut:EW640_06515 or bri:FDF13_02495 or bly:A2T55_03300.
- ATP + H2CO3 + Dimethylacryloyl-CoA => 3-Methylglutaconyl-CoA + ADP + Phosphate + H+ in the cytosol. Beta-Methylcrotonyl-Coa Carboxylase (EC 6.4.1.4), encoded by bri:FDF13_01120 or pbf:CFX0092_A2467.
- HMG-CoA <=> H2O + 3-Methylglutaconyl-CoA in the cytosol. Methylglutaconyl-Coa Hydratase (EC 4.2.1.18), no gene assigned.
- NAD + 2-methyl-3-hydroxy-butyryl-CoA <=> NADH + H+ + 2-Methylacetoacetyl-CoA in the cytosol. (2S,3S)-3-hydroxy-2-methylbutanoyl-CoA:NAD+ oxidoreductase (EC 1.1.1.178, 1.1.1.35), encoded by bsj:UP17_03735 or sale:EPH95_16455.
- 2-Methylacetoacetyl-CoA + CoA <=> Acetyl-CoA + Propionyl-CoA in the cytosol. Acetyl-Coa C-Acyltransferase (EC 2.3.1.16, 2.3.1.9), encoded by bri:FDF13_06500.
- H2CO3 + ATP + Propionyl-CoA => D-methylmalonyl-CoA + ADP + Phosphate + H+ in the cytosol. Propionyl-Coa Carboxylase (EC 6.4.1.3), encoded by blut:EW640_06020 or bly:A2T55_07265 or blut:EW640_13550 or bly:A2T55_02975.
- (2S)-2-methyl-3-oxopropanoate + NAD + CoA <=> NADH + CO2 + Propionyl-CoA in the cytosol. Methylmalonate-Semialdehyde Dehydrogenase (Acylating) (EC 1.2.1.27), encoded by amq:AMETH_3894.
- L-methylmalonyl-CoA <=> Succinyl-CoA in the cytosol. (R)-Methylmalonyl-Coa Coa-Carbonylmutase (EC 5.4.99.2), encoded by lis:LIL_20263.
- L-Valine + 2-Oxoglutarate <=> L-Glutamate + 3-Methyl-2-oxobutanoate in the cytosol. Valine Transaminase (EC 2.6.1.42, 2.6.1.6), encoded by bri:FDF13_14040.
- L-Isoleucine + 2-Oxoglutarate <=> L-Glutamate + 3MOP in the cytosol. Isoleucine Transaminase (EC 2.6.1.42), encoded by bri:FDF13_14040.
- L-Leucine + 2-Oxoglutarate <=> 4MOP + L-Glutamate in the cytosol. BRANCHED-CHAINAMINOTRANSFERLEU-RXN (EC 2.6.1.42, 2.6.1.6, 2.6.1.67), encoded by bri:FDF13_14040.
- 2-Oxoglutarate + L-3-Amino-isobutyrate <=> L-Glutamate + 3-Oxo-2-methylpropanoate in the cytosol. L-3-Amino-isobutanoate:2-oxoglutarate aminotransferase (EC 2.6.1.22), encoded by bri:FDF13_05905.
- H2O + NAD + 3-Oxo-2-methylpropanoate <=> Methylmalonate + NADH + 2 H+ in the cytosol. (S)-Methylmalonate semialdehyde:NAD+ oxidoreductase (EC 1.2.1.3), encoded by bly:A2T55_03695 or bly:A2T55_14780 or vbo:CKY39_11215.
- TPP + H+ + 4MOP <=> 3-Methyl-1-hydroxybutyl-TPP + CO2 in the cytosol. 3-methyl-2-oxobutanoate dehydrogenase, 4-Methyl-2-oxopentanoate transforming (EC 1.2.4.4), encoded by stq:Spith_2022.
- TPP + H+ + 3MOP <=> 2-Methyl-1-hydroxybutyl-TPP + CO2 in the cytosol. 3-methyl-2-oxobutanoate dehydrogenase, 3-Methyl-2-oxopentanoate transforming (EC 1.2.4.4), encoded by stq:Spith_2022.
- TPP + H+ + 3-Methyl-2-oxobutanoate <=> CO2 + 2-Methyl-1-hydroxypropyl-TPP in the cytosol. 3-methyl-2-oxobutanoate dehydrogenase (EC 1.2.4.4), encoded by stq:Spith_2022.
- 2-Methyl-1-hydroxypropyl-TPP + Lipoamide <=> TPP + S-(2-Methylpropionyl)-dihydrolipoamide in the cytosol. 3-methyl-2-oxobutanoate dehydrogenase, 2-Methyl-1-hydroxypropyl-ThPP transforming (EC 1.2.4.4), encoded by stq:Spith_2022.
- (2R)-3-hydroxy-2-methylpropanoate + NAD <=> NADH + H+ + (2S)-2-methyl-3-oxopropanoate in the cytosol. 3-Hydroxy-2-methylpropanoate:NAD+ oxidoreductase (EC 1.1.1.31, 1.1.1.35), encoded by blin:BLSMQ_3672.

Genes: bly:A2T55_06160, blut:EW640_07465, cai:Caci_4435, blut:EW640_06515, bri:FDF13_02495, bly:A2T55_03300, nfr:ERS450000_04541, blin:BLSMQ_1364, bly:A2T55_03305, fre:Franean1_4497, asg:FB03_05025, blut:EW640_06020, bly:A2T55_07265, blut:EW640_13550, bly:A2T55_02975, amq:AMETH_3894, bri:FDF13_06500, bri:FDF13_01120, pbf:CFX0092_A2467, bsj:UP17_03735, sale:EPH95_16455, lis:LIL_20263, bly:A2T55_03695, bly:A2T55_14780, vbo:CKY39_11215, bri:FDF13_14040, blin:BLSMQ_3672, stq:Spith_2022, bri:FDF13_05905

Subsystem: Valine, leucine and isoleucine degradation